One subsystem of Clostridium_sp_L2_50_kbase_refined (hzauzqy/Exogenous-Nutrients), a genome-scale metabolic model of an organism or community that the file does not name: 8 reactions and 8 genes.

reaction | equation | compartment | EC | gene rule | PMID
Phosphoribosylpyrophosphate Synthetase | ATP + alpha-D-Ribose 5-phosphate ⇌ AMP + H+ + 5-Phospho-alpha-D-ribose 1-diphosphate | cytosol | 2.7.6.1 | Clostridium_sp._L2-50.fna_assembly.RAST.CDS.547 | -
Ribose-5-Phosphate Isomerase | alpha-D-Ribose 5-phosphate ⇌ D-ribulose 5-phosphate(2-) | cytosol | 5.3.1.6 | Clostridium_sp._L2-50.fna_assembly.RAST.CDS.290 | -
Ribulose 5-Phosphate 3-Epimerase | D-ribulose 5-phosphate(2-) ⇌ D-xylulose 5-phosphate(2-) | cytosol | 5.1.3.1 | Clostridium_sp._L2-50.fna_assembly.RAST.CDS.1302 | -
Transketolase | alpha-D-Ribose 5-phosphate + D-xylulose 5-phosphate(2-) ⇌ Glyceraldehyde 3-phosphate + Sedoheptulose 7-phosphate | cytosol | 2.2.1.1 | Clostridium_sp._L2-50.fna_assembly.RAST.CDS.1620 or Clostridium_sp._L2-50.fna_assembly.RAST.CDS.1619 | -
Transaldolase | Glyceraldehyde 3-phosphate + Sedoheptulose 7-phosphate ⇌ D-Erythrose 4-phosphate + D-Fructose 6-phosphate | cytosol | 2.2.1.2 | Clostridium_sp._L2-50.fna_assembly.RAST.CDS.2086 | -
Sedoheptulose 1,7-bisphosphate D-glyceraldehyde-3-phosphate-lyase | Sedoheptulose 1,7-bisphosphate ⇌ Dihydroxyacetone phosphate + D-Erythrose 4-phosphate | cytosol | 4.1.2, 4.1.2.13 | Clostridium_sp._L2-50.fna_assembly.RAST.CDS.1195 | -
Transketolase | D-Erythrose 4-phosphate + D-xylulose 5-phosphate(2-) ⇌ D-Fructose 6-phosphate + Glyceraldehyde 3-phosphate | cytosol | 2.2.1.1 | Clostridium_sp._L2-50.fna_assembly.RAST.CDS.1620 or Clostridium_sp._L2-50.fna_assembly.RAST.CDS.1619 | -
ATPSedoheptulose 7-phosphate 1-phosphotransferase | ATP + Sedoheptulose 7-phosphate → ADP + H+ + Sedoheptulose 1,7-bisphosphate | cytosol | 2.7.1, 2.7.1.11 | Clostridium_sp._L2-50.fna_assembly.RAST.CDS.2468 | -

Subsystem: Pentose phosphate pathway